Sulfur Metabolism (SMP0420574)

Organism: Cronobacter sakazakii ATCC BAA-894
Category: Metabolite Pathway / Metabolic
Propagated by homology from SMP0000939

Summary
The sulfur metabolism pathway starts in three possible ways. The first is the uptake of sulfate through an active transport reaction via a sulfate transport system containing an ATP-binding protein which hydrolyses ATP. Sulfate is converted by the sulfate adenylyltransferase enzymatic complex to adenosine phosphosulfate through the addition of adenine from a molecule of ATP, along with one phosphate group. Adenosine phosphosulfate is further converted to phoaphoadenosine phosphosulfate through an ATP hydrolysis and dehydrogenation reaction by the adenylyl-sulfate kinase. Phoaphoadenosine phosphosulfate is finally dehydrogenated and converted to sulfite by phosphoadenosine phosphosulfate reductase. This reaction requires magnesium, and adenosine 3',5'-diphosphate is the bi-product. A thioredoxin is also oxidized. Sulfite can also be produced from the dehydrogenation of cyanide along with the conversion of thiosulfate to thiocyanate by the thiosulfate sulfurtransferase enzymatic complex. Sulfite next undergoes a series of reactions that lead to the production of pyruvic acid, which is a precursor for pathways such as gluconeogenesis. The first reaction in this series is the conversion of sulfite to hydrogen sulfide through hygrogenation and the deoxygenation of sulfite to form a water molecule. The reaction is catalyzed by the sulfite reductase [NADPH] flavoprotein alpha and beta components. Siroheme, 4Fe-4S, flavin mononucleotide, and FAD function as cofactors or prosthetic groups. Hydrogen sulfide next undergoes dehydrogenation in a reversible reaction to form L-Cysteine and acetic acid, via the cysteine synthase complex and the coenzyme pyridoxal 5'-phosphate. L-Cysteine is dehydrogenated and converted to 2-aminoacrylic acid (a bronsted acid) and hydrogen sulfide(which may be reused) by a larger enzymatic complex composed of cysteine synthase A/B, protein malY, cystathionine-β-lyase, and tryptophanase, along with the coenzyme pyridoxal 5'-phosphate. 2-aminoacrylic acid isomerizes to 2-iminopropanoate, which along with a water molecule and a hydrogen ion is lastly converted to pyruvic acid and ammonium in a spontaneous fashion. The second possible initial starting point for sulfur metabolism is the import of taurine(an alternate sulfur source) into the cytoplasm via the taurine ABC transporter complex. Taurine, oxoglutaric acid, and oxygen are converted to sulfite by the alpha-ketoglutarate-dependent taurine dioxygenase. Carbon dioxide, succinic acid, and aminoacetaldehyde are bi-products of this reaction. Sulfite next enters pyruvic acid synthesis as already described. The third variant of sulfur metabolism starts with the import of an alkyl sulfate into the cytoplasm via an aliphatic sulfonate ABC transporter complex which hydrolyses ATP. The alkyl sulfate is dehydrogenated and along with oxygen is converted to sulfite and an aldehyde by the FMNH2-dependent alkanesulfonate monooxygenase enzyme. Water and flavin mononucleotide(which is used in a subsequent reaction as a prosthetic group) are also produced. Sulfite is next converted to pyruvic acid by the process already described.